553190.4 (emmamglass/Bacterial_Pathogens_GENRE_Database): Selenocompound metabolism
Organism: Gardnerella vaginalis 409-05
6 reactions and 15 genes.
The model file names no subsystems; reactions are grouped by the subsystem or pathway that their identifiers have in BiGG, VMH, KEGG or MetaCyc, so a group may be only a fragment of its pathway.
Gene identifiers with a prefix, such as myv:G155_14230, appear to be sequence matches in KEGG and can belong to other species.

- Selenite + 3 NADPH + 4 H+ <=> 3 H2O + 3 NADP + Selenide in the cytosol. Hydrogen selenide:NADP+ oxidoreductase (EC 1.8.1.-, 1.8.1.9), encoded by myv:G155_14230 or mac:MA_1368 or gva:HMPREF0424_0054 or ffa:FFWV33_10370.
- Selenocysteine + AH2 <=> L-Alanine + Selenide + A in the cytosol. CHLREDRAFT_179884 aminotransferase-like protein [SP:A8JGE3_CHLRE] (EC 4.4.1.16), encoded by rvi:RVIR1_05940 or cuj:CUL131002_1183c or gva:HMPREF0424_0386.
- Methylselenic acid + 2 NADPH + 3 H+ <=> Methaneselenol + 2 H2O + 2 NADP in the cytosol. methaneselenol:NADP+ oxidoreductase (EC 1.8.1.9), encoded by myv:G155_14230 or mac:MA_1368 or gva:HMPREF0424_0054 or ffa:FFWV33_10370.
- Selenate + ATP <=> PPi + Adenylylselenate in the cytosol. ATP:selenate adenylyltransferase (EC 2.7.7.4), encoded by azt:TSH58p_03810 or pmob:HG718_01310 or abq:ABAZ39_06030 or rpe:RPE_1761 or pcay:FRD00_13355.
- Selenohomocysteine + 5-Methyltetrahydropteroyltri-L-glutamate <=> Tetrahydropteroyltri-L-glutamate + Selenomethionine in the cytosol. 5-methyltetrahydropteroyltri-L-glutamate:L-selenohomocysteine Se-methyltransferase (EC 2.1.1.13, 2.1.1.14), encoded by gva:HMPREF0424_0934 or daa:AKL17_2636.
- Selenomethionine + ATP + 2 H+ + tRNA(Met) <=> Selenomethionyl-tRNA(Met) + PPi + AMP in the cytosol. Selenomethionine:tRNAMet ligase (AMP-forming) (EC 6.1.1.10), encoded by gva:HMPREF0424_1256.

Genes: gva:HMPREF0424_1256, myv:G155_14230, mac:MA_1368, gva:HMPREF0424_0054, ffa:FFWV33_10370, azt:TSH58p_03810, pmob:HG718_01310, abq:ABAZ39_06030, rpe:RPE_1761, pcay:FRD00_13355, gva:HMPREF0424_0934, daa:AKL17_2636, rvi:RVIR1_05940, cuj:CUL131002_1183c, gva:HMPREF0424_0386